One subsystem of AGORA2 Campylobacter jejuni subsp jejuni 1893, a genome-scale metabolic model of Campylobacter jejuni subsp jejuni 1893, version 2.01: 11 reactions and 11 genes.

1. 3,4-Dihydroxy-2-butanone-4-phosphate synthase, EC 4.1.99.12
   D-ribulose 5-phosphate(2-) -> 3,4-dihydroxy-2-butanone 4-phosphate + Formate + H+  (cytosol)
   Genes: 889234.3.389_6.peg
   MetaNetX MNXR26412

2. riboflavin synthase, EC 2.5.1.9
   4-(1-D-Ribitylamino)-5-aminouracil + 3,4-dihydroxy-2-butanone 4-phosphate -> 6,7-Dimethyl-8-(1-D-ribityl)lumazine + 2 H2O + phosphate  (cytosol)
   Genes: 889234.3.765_8.peg
   MetaNetX MNXR82301

3. riboflavin synthase, EC 2.5.1.9
   2 6,7-Dimethyl-8-(1-D-ribityl)lumazine -> 4-(1-D-Ribitylamino)-5-aminouracil + Riboflavin  (cytosol)
   Genes: 889234.3.1256_10.peg
   MetaNetX MNXR84099

4. Riboflavin Kinase, EC 2.7.1.26
   ATP + Riboflavin -> ADP + FMN + H+  (cytosol)
   Genes: 889234.3.162_17_19.peg
   KEGG R00549; MetaNetX MNXR103429

5. FMN Adenylyltransferase, EC 2.7.7.2
   ATP + FMN + H+ -> FAD + Diphosphate  (cytosol)
   Genes: 889234.3.162_17_19.peg
   Rhea 17240; KEGG R00161; MetaNetX MNXR95501

6. diaminohydroxyphosphoribosylaminopryrimidine deaminase (25drapp), EC 3.5.4.26
   2,5-Diamino-6-(ribosylamino)-4-(3H)-pyrimidinone 5-phosphate + H2O + H+ -> 5-Amino-6-(5-phosphoribosylamino)uracil + Ammonium  (cytosol)
   Genes: 889234.3."1381_2_5.peg or 889234.3.837_4".peg

7. 5-amino-6-(5-phosphoribosylamino)uracil reductase, EC 1.1.1.193
   5-Amino-6-(5-phosphoribosylamino)uracil + H+ + NADPH -> 5-Amino-6-(5-phosphoribitylamino)uracil + NADP+  (cytosol)
   Genes: 889234.3.1381_2_5.peg
   MetaNetX MNXR745

8. pyrimidine phosphatase, EC 3.1.3.-
   5-Amino-6-(5-phosphoribitylamino)uracil + H2O -> 4-(1-D-Ribitylamino)-5-aminouracil + phosphate  (cytosol)
   MetaNetX MNXR4352

9. GTP cyclohydrolase II, EC 3.5.4.25
   GTP + 3 H2O -> 2,5-Diamino-6-hydroxy-4-(5-phosphoribosylamino)-pyrimidine + Formate + 2 H+ + Diphosphate  (cytosol)
   Genes: 889234.3."1435.peg or 889234.3.389_6".peg
   MetaNetX MNXR2835

10. diaminohydroxyphosphoribosylaminopyrimidine deaminase, EC 3.5.4.26
   2,5-Diamino-6-hydroxy-4-(5-phosphoribosylamino)-pyrimidine + H2O + H+ -> 5-Amino-6-(5-phosphoribosylamino)uracil + Ammonium  (cytosol)
   Genes: CJE79_RS01775 and CJE79_RS01775
   MetaNetX MNXR82287

11. GTP diphosphokinase, EC 2.7.6.5
   ATP + GTP -> AMP + Guanosine 3-diphosphate 5-triphosphate + H+  (cytosol)
   Genes: CJE79_RS02120
   MetaNetX MNXR69192

Subsystem: Vitamin B2 metabolism